B2M06 (sirno/niche_expansion_data): Glycine, serine and threonine metabolism
Organism: an organism or community that the file does not name
3 reactions and 3 genes.
The model file names no subsystems; reactions are grouped by the subsystem or pathway that their identifiers have in BiGG, VMH, KEGG or MetaCyc, so a group may be only a fragment of its pathway.

1. Glycine-cleavage complex, EC 1.4.4.2
   Glycine + H+ + Lipoylprotein → CO2 + S Aminomethyldihydrolipoylprotein  (cytosol)
   Genes: SEED_fig_6666666_289159_peg_3440

2. Dihydrolipoamide dehydrogenase
   NAD+ + Dihydrolipoyl carrier protein LarG → H+ + NADH + Lipoyl carrier protein LarG  (cytosol)
   Genes: SEED_fig_6666666_289159_peg_526

3. 2-Oxobutanoate dehydrogenase, cytosolic
   2-Oxobutanoate + CoA + NAD+ → CO2 + NADH + Propanoyl-CoA  (cytosol)
   Genes: SEED_fig_6666666_289159_peg_3295 or (SEED_fig_6666666_289159_peg_3295 and SEED_fig_6666666_289159_peg_526)

Genes: SEED_fig_6666666_289159_peg_3440, SEED_fig_6666666_289159_peg_526, SEED_fig_6666666_289159_peg_3295